Glutamate metabolism in Streptococcus parauberis KCTC 11980BP
Subsystem of AGORA2 Streptococcus parauberis KCTC 11980BP, a genome-scale metabolic model of Streptococcus parauberis KCTC 11980BP, version 2.01. It holds 5 reactions and 4 genes.

1. glutamate racemase, EC 5.1.1.3
   D-Glutamate ⇌ L-glutamate  (cytosol)
   Genes: 1260132.3.622.peg

2. L-Alanine Transaminase, EC 2.6.1.2
   2-Oxoglutarate + L-alanine ⇌ L-glutamate + Pyruvate  (cytosol)
   Genes: 1260132.3.1373.peg

3. Glutamine Synthetase, EC 6.3.1.2
   ATP + L-glutamate + Ammonium → ADP + L-glutamine + H+ + phosphate  (cytosol)
   Genes: 1260132.3.1487_18.peg

4. glutamate dehydrogenase (NADP), EC 1.4.1.4
   L-glutamate + H2O + NADP+ ⇌ 2-Oxoglutarate + H+ + NADPH + Ammonium  (cytosol)
   Genes: 1260132.3.1041_8.peg

5. 1-pyrroline-5-carboxylate dehydrogenase, EC 1.5.1.12
   1-Pyrroline-5-carboxylate + 2 H2O + NAD+ → L-glutamate + H+ + NADH  (cytosol)

Genes: 1260132.3.1373.peg, 1260132.3.1487_18.peg, 1260132.3.1041_8.peg, 1260132.3.622.peg